One subsystem of 674529.279 (emmamglass/ProbioticsAndWomensHealth), a genome-scale metabolic model of Bacteroides faecis: 3 reactions and 5 genes.
The model file names no subsystems; reactions are grouped by the subsystem or pathway that their identifiers have in BiGG, VMH, KEGG or MetaCyc, so a group may be only a fragment of its pathway.
Identifiers like rop:ROP_20860 are KEGG genes, often of other species, which seem to stand in for this genome's matching genes.

reaction | equation | compartment | EC | gene rule | PMID
4-fluoromuconolactone lyase (decyclizing) | 4-Fluoromuconolactone → 3-Fluoro-cis,cis-muconate + H+ | cytosol | 5.5.1.1 | rop:ROP_20860 | -
5-fluoromuconolactone lactonohydrolase | 5-Fluoromuconolactone + H2O ⇌ F- + 2 H+ + Maleylacetate | cytosol | 3.1.1.45 | llu:AKJ09_01258 or thc:TCCBUS3UF1_17280 or dpg:DESPIGER_0862 or mzi:HWN40_06365 | -
4-fluoromuconolactone lactonohydrolase | H2O + 4-Fluoromuconolactone ⇌ 2 H+ + F- + Maleylacetate | cytosol | 3.1.1.45 | llu:AKJ09_01258 or thc:TCCBUS3UF1_17280 or dpg:DESPIGER_0862 or mzi:HWN40_06365 | -

Subsystem: Fluorobenzoate degradation